Putative Transporters in an organism or community that the file does not name
Subsystem of NT5042 (franciscozorrilla/melanie_screen_GEMs), a genome-scale metabolic model of an organism or community that the file does not name. It holds 3 reactions and 2 genes.
The model file names no subsystems; reactions are grouped by the subsystem or pathway that their identifiers have in BiGG, VMH, KEGG or MetaCyc, so a group may be only a fragment of its pathway.

1. 4-aminobutyrate/glutamate antiport
   4-Aminobutanoate [cytosol] + L-Glutamate [extracellular space] <=> L-Glutamate [cytosol] + 4-Aminobutanoate [extracellular space]
   Genes: NC_014334_2_333

2. 3-hydroxycinnamic acid transport via proton symport, reversible
   3-hydroxycinnamic acid [extracellular space] + H+ [extracellular space] <=> 3-hydroxycinnamic acid [cytosol] + H+ [cytosol]
   Genes: NC_014334_2_2053

3. 3-(3-hydroxyphenyl)propionate transport via proton symport, reversible
   3-(3-hydroxy-phenyl)propionate [extracellular space] + H+ [extracellular space] <=> 3-(3-hydroxy-phenyl)propionate [cytosol] + H+ [cytosol]
   Genes: NC_014334_2_2053

Genes: NC_014334_2_333, NC_014334_2_2053